Cardiolipin Biosynthesis CL(8:0/17:0/a-17:0/22:0) (SMP0302117)

Organism: Mus musculus
Category: Metabolite Pathway / Metabolic

Summary:
Cardiolipin (CL) is an important component of the inner mitochondrial membrane where it constitutes about 20% of the total lipid composition. It is essential for the optimal function of numerous enzymes that are involved in mitochondrial energy metabolism (Wikipedia). Cardiolipin biosynthesis occurs mainly in the mitochondria, but there also exists an alternative synthesis route for CDP-diacylglycerol that takes place in the endoplasmic reticulum. This second route may supplement this pathway. All membrane-localized enzymes are coloured dark green in the image. First, dihydroxyacetone phosphate (or glycerone phosphate) from glycolysis is used by the cytosolic enzyme glycerol-3-phosphate dehydrogenase [NAD(+)] to synthesize sn-glycerol 3-phosphate. Second, the mitochondrial outer membrane enzyme glycerol-3-phosphate acyltransferase esterifies an acyl-group to the sn-1 position of sn-glycerol 3-phosphate to form 1-acyl-sn-glycerol 3-phosphate (lysophosphatidic acid or LPA). Third, the enzyme 1-acyl-sn-glycerol-3-phosphate acyltransferase converts LPA into phosphatidic acid (PA or 1,2-diacyl-sn-glycerol 3-phosphate) by esterifying an acyl-group to the sn-2 position of the glycerol backbone. PA is then transferred to the inner mitochondrial membrane to continue cardiolipin synthesis. Fourth, magnesium-dependent phosphatidate cytidylyltransferase catalyzes the conversion of PA into CDP-diacylglycerol. Fifth, CDP-diacylglycerol--glycerol-3-phosphate 3-phosphatidyltransferase synthesizes phosphatidylglycerophosphate (PGP). Sixth, phosphatidylglycerophosphatase and protein-tyrosine phosphatase dephosphorylates PGP to form phosphatidylglycerol (PG). Last, cardiolipin synthase catalyzes the synthesis of cardiolipin by transferring a phosphatidyl group from a second CDP-diacylglycerol to PG. It requires a divalent metal cation cofactor.

References:
PMID 3027100, PMID 3755721, PMID 3015943, PMID 1721057, PMID 16682971, PMID 16141072